One subsystem of bsubtilis (hollowjellyfish0405/GEM-Analysis-gapseq-AlphaGEM-Zebrafish), a genome-scale metabolic model of an organism or community that the file does not name: 5 reactions and 2 genes.

1. S-methyl-5'-thioadenosine:phosphate S-methyl-5-thio-alpha-D-ribosyl-transferase, EC 2.4.2.28
   Phosphate + 5-Methylthioadenosine <=> Adenine + methylthioribose-1-phosphate  (cytosol)
   Genes: sp_O31726_O31726
   KEGG R01402; MetaNetX MNXR101745

2. 5-Methylthio-5-deoxy-D-ribose-1-phosphate ketol-isomerase, EC 5.3.1.23
   methylthioribose-1-phosphate <=> methylthioribulose-1-phosphate  (cytosol)
   Genes: sp_O31662_O31662
   KEGG R04420; MetaNetX MNXR101759

3. 5-deoxyadenosine phosphorylase, EC 2.4.2.28
   Phosphate + 5'-Deoxyadenosine => Adenine + 5-Deoxyribose-1-phosphate  (cytosol)
   Genes: sp_O31726_O31726

4. S-methyl-5-thioribose-1-phosphate isomerase, EC 5.3.1.23
   5-Deoxyribose-1-phosphate <=> 5-deoxy-D-ribulose-1-phosphate-c0  (cytosol)
   Genes: sp_O31662_O31662

5. 5-deoxyribulose-1-phosphate aldolase, EC 4.1.2.62
   5-deoxy-D-ribulose-1-phosphate-c0 <=> Acetaldehyde + Glycerone-phosphate  (cytosol)

Subsystem: 5'-deoxyadenosine degradation I